Reactions with no subsystem in an organism or community that the file does not name (part 480 of 494)
Subsystem of ME_matrix_GlcAer_WT (opencobra/cobratoolbox), a genome-scale metabolic model of an organism or community that the file does not name. It holds 61636 reactions.

- 9 GTP C10H12N5O14P3 + 18 H2O + tl_term_b3917_9_rib_cplx -> 9 EF-G.GDP + 9 EF-Tu.GDP + 9 RF1_mono_inact + 9 RF3_mono.GDP_inact + 9 Rrf_mono_inact + 9 arg1_tRNA + 9 b3917 [aa] + b3917_mRNA_2 + 9 GDP C10H12N5O11P2 + 27 H+ + 27 Phosphate + 9 rib_70. tl_term_b3917_9_rib2, no gene assigned.
- 14 RF1_mono + 14 RF3_mono.GDP + 14 Rrf_mono + rib_70_elo2_b3918_14_cplx <-> tl_term_b3918_14_rib_cplx. tl_term_b3918_14_rib1, no gene assigned.
- 14 GTP C10H12N5O14P3 + 28 H2O + tl_term_b3918_14_rib_cplx -> 14 EF-G.GDP + 14 EF-Tu.GDP + 14 RF1_mono_inact + 14 RF3_mono.GDP_inact + 14 Rrf_mono_inact + 14 arg1_tRNA + 14 b3918 [aa] + b3918_mRNA_2 + 14 GDP C10H12N5O11P2 + 42 H+ + 42 Phosphate + 14 rib_70. tl_term_b3918_14_rib2, no gene assigned.
- b3918_mRNA_2 -> b3918_mRNA_1 + b3918_min_slack + b3918_max_slack. b3918_CONV2, no gene assigned.
- 14 RF2_mono + 14 RF3_mono.GDP + 14 Rrf_mono + rib_70_elo2_b3918_14_cplx <-> tl_term_b3918_14_rib_cplx2. tl_term_b3918_14_rib_RF2_1, no gene assigned.
- 14 GTP C10H12N5O14P3 + 28 H2O + tl_term_b3918_14_rib_cplx2 -> 14 EF-G.GDP + 14 EF-Tu.GDP + 14 RF2_mono_inact + 14 RF3_mono.GDP_inact + 14 Rrf_mono_inact + 14 arg1_tRNA + 14 b3918 [aa] + b3918_mRNA_2 + 14 GDP C10H12N5O11P2 + 42 H+ + 42 Phosphate + 14 rib_70. tl_term_b3918_14_rib_RF2_2, no gene assigned.
- RF1_mono + RF3_mono.GDP + Rrf_mono + rib_70_elo2_b3918_1_cplx <-> tl_term_b3918_1_rib_cplx. tl_term_b3918_1_rib1, no gene assigned.
- GTP C10H12N5O14P3 + 2 H2O + tl_term_b3918_1_rib_cplx -> EF-G.GDP + EF-Tu.GDP + RF1_mono_inact + RF3_mono.GDP_inact + Rrf_mono_inact + arg1_tRNA + b3918 [aa] + b3918_mRNA_2 + GDP C10H12N5O11P2 + 3 H+ + 3 Phosphate + rib_70. tl_term_b3918_1_rib2, no gene assigned.
- RF2_mono + RF3_mono.GDP + Rrf_mono + rib_70_elo2_b3918_1_cplx <-> tl_term_b3918_1_rib_cplx2. tl_term_b3918_1_rib_RF2_1, no gene assigned.
- GTP C10H12N5O14P3 + 2 H2O + tl_term_b3918_1_rib_cplx2 -> EF-G.GDP + EF-Tu.GDP + RF2_mono_inact + RF3_mono.GDP_inact + Rrf_mono_inact + arg1_tRNA + b3918 [aa] + b3918_mRNA_2 + GDP C10H12N5O11P2 + 3 H+ + 3 Phosphate + rib_70. tl_term_b3918_1_rib_RF2_2, no gene assigned.
- 7 RF1_mono + 7 RF3_mono.GDP + 7 Rrf_mono + rib_70_elo2_b3918_7_cplx <-> tl_term_b3918_7_rib_cplx. tl_term_b3918_7_rib1, no gene assigned.
- 7 GTP C10H12N5O14P3 + 14 H2O + tl_term_b3918_7_rib_cplx -> 7 EF-G.GDP + 7 EF-Tu.GDP + 7 RF1_mono_inact + 7 RF3_mono.GDP_inact + 7 Rrf_mono_inact + 7 arg1_tRNA + 7 b3918 [aa] + b3918_mRNA_2 + 7 GDP C10H12N5O11P2 + 21 H+ + 21 Phosphate + 7 rib_70. tl_term_b3918_7_rib2, no gene assigned.
- 7 RF2_mono + 7 RF3_mono.GDP + 7 Rrf_mono + rib_70_elo2_b3918_7_cplx <-> tl_term_b3918_7_rib_cplx2. tl_term_b3918_7_rib_RF2_1, no gene assigned.
- 7 GTP C10H12N5O14P3 + 14 H2O + tl_term_b3918_7_rib_cplx2 -> 7 EF-G.GDP + 7 EF-Tu.GDP + 7 RF2_mono_inact + 7 RF3_mono.GDP_inact + 7 Rrf_mono_inact + 7 arg1_tRNA + 7 b3918 [aa] + b3918_mRNA_2 + 7 GDP C10H12N5O11P2 + 21 H+ + 21 Phosphate + 7 rib_70. tl_term_b3918_7_rib_RF2_2, no gene assigned.
- 15 RF1_mono + 15 RF3_mono.GDP + 15 Rrf_mono + rib_70_elo2_b3919_15_cplx <-> tl_term_b3919_15_rib_cplx. tl_term_b3919_15_rib1, no gene assigned.
- 15 GTP C10H12N5O14P3 + 30 H2O + tl_term_b3919_15_rib_cplx -> 15 EF-G.GDP + 15 EF-Tu.GDP + 15 RF1_mono_inact + 15 RF3_mono.GDP_inact + 15 Rrf_mono_inact + 15 ala1_tRNA + 15 b3919 [aa] + b3919_mRNA_2 + 15 GDP C10H12N5O11P2 + 45 H+ + 45 Phosphate + 15 rib_70. tl_term_b3919_15_rib2, no gene assigned.
- b3919_mRNA_2 -> b3919_mRNA_1 + b3919_min_slack + b3919_max_slack. b3919_CONV2, no gene assigned.
- 15 RF2_mono + 15 RF3_mono.GDP + 15 Rrf_mono + rib_70_elo2_b3919_15_cplx <-> tl_term_b3919_15_rib_cplx2. tl_term_b3919_15_rib_RF2_1, no gene assigned.
- 15 GTP C10H12N5O14P3 + 30 H2O + tl_term_b3919_15_rib_cplx2 -> 15 EF-G.GDP + 15 EF-Tu.GDP + 15 RF2_mono_inact + 15 RF3_mono.GDP_inact + 15 Rrf_mono_inact + 15 ala1_tRNA + 15 b3919 [aa] + b3919_mRNA_2 + 15 GDP C10H12N5O11P2 + 45 H+ + 45 Phosphate + 15 rib_70. tl_term_b3919_15_rib_RF2_2, no gene assigned.
- RF1_mono + RF3_mono.GDP + Rrf_mono + rib_70_elo2_b3919_1_cplx <-> tl_term_b3919_1_rib_cplx. tl_term_b3919_1_rib1, no gene assigned.
- GTP C10H12N5O14P3 + 2 H2O + tl_term_b3919_1_rib_cplx -> EF-G.GDP + EF-Tu.GDP + RF1_mono_inact + RF3_mono.GDP_inact + Rrf_mono_inact + ala1_tRNA + b3919 [aa] + b3919_mRNA_2 + GDP C10H12N5O11P2 + 3 H+ + 3 Phosphate + rib_70. tl_term_b3919_1_rib2, no gene assigned.
- RF2_mono + RF3_mono.GDP + Rrf_mono + rib_70_elo2_b3919_1_cplx <-> tl_term_b3919_1_rib_cplx2. tl_term_b3919_1_rib_RF2_1, no gene assigned.
- GTP C10H12N5O14P3 + 2 H2O + tl_term_b3919_1_rib_cplx2 -> EF-G.GDP + EF-Tu.GDP + RF2_mono_inact + RF3_mono.GDP_inact + Rrf_mono_inact + ala1_tRNA + b3919 [aa] + b3919_mRNA_2 + GDP C10H12N5O11P2 + 3 H+ + 3 Phosphate + rib_70. tl_term_b3919_1_rib_RF2_2, no gene assigned.
- 7 RF1_mono + 7 RF3_mono.GDP + 7 Rrf_mono + rib_70_elo2_b3919_7_cplx <-> tl_term_b3919_7_rib_cplx. tl_term_b3919_7_rib1, no gene assigned.
- 7 GTP C10H12N5O14P3 + 14 H2O + tl_term_b3919_7_rib_cplx -> 7 EF-G.GDP + 7 EF-Tu.GDP + 7 RF1_mono_inact + 7 RF3_mono.GDP_inact + 7 Rrf_mono_inact + 7 ala1_tRNA + 7 b3919 [aa] + b3919_mRNA_2 + 7 GDP C10H12N5O11P2 + 21 H+ + 21 Phosphate + 7 rib_70. tl_term_b3919_7_rib2, no gene assigned.
- 7 RF2_mono + 7 RF3_mono.GDP + 7 Rrf_mono + rib_70_elo2_b3919_7_cplx <-> tl_term_b3919_7_rib_cplx2. tl_term_b3919_7_rib_RF2_1, no gene assigned.
- 7 GTP C10H12N5O14P3 + 14 H2O + tl_term_b3919_7_rib_cplx2 -> 7 EF-G.GDP + 7 EF-Tu.GDP + 7 RF2_mono_inact + 7 RF3_mono.GDP_inact + 7 Rrf_mono_inact + 7 ala1_tRNA + 7 b3919 [aa] + b3919_mRNA_2 + 7 GDP C10H12N5O11P2 + 21 H+ + 21 Phosphate + 7 rib_70. tl_term_b3919_7_rib_RF2_2, no gene assigned.
- 14 RF1_mono + 14 RF3_mono.GDP + 14 Rrf_mono + rib_70_elo2_b3924_14_cplx <-> tl_term_b3924_14_rib_cplx. tl_term_b3924_14_rib1, no gene assigned.
- 14 GTP C10H12N5O14P3 + 28 H2O + tl_term_b3924_14_rib_cplx -> 14 EF-G.GDP + 14 EF-Tu.GDP + 14 RF1_mono_inact + 14 RF3_mono.GDP_inact + 14 Rrf_mono_inact + 14 b3924 [aa] + b3924_mRNA_2 + 14 GDP C10H12N5O11P2 + 42 H+ + 42 Phosphate + 14 rib_70 + 14 trpT_tRNA. tl_term_b3924_14_rib2, no gene assigned.
- b3924_mRNA_2 -> b3924_mRNA_1 + b3924_min_slack + b3924_max_slack. b3924_CONV2, no gene assigned.
- 14 RF2_mono + 14 RF3_mono.GDP + 14 Rrf_mono + rib_70_elo2_b3924_14_cplx <-> tl_term_b3924_14_rib_cplx2. tl_term_b3924_14_rib_RF2_1, no gene assigned.
- 14 GTP C10H12N5O14P3 + 28 H2O + tl_term_b3924_14_rib_cplx2 -> 14 EF-G.GDP + 14 EF-Tu.GDP + 14 RF2_mono_inact + 14 RF3_mono.GDP_inact + 14 Rrf_mono_inact + 14 b3924 [aa] + b3924_mRNA_2 + 14 GDP C10H12N5O11P2 + 42 H+ + 42 Phosphate + 14 rib_70 + 14 trpT_tRNA. tl_term_b3924_14_rib_RF2_2, no gene assigned.
- RF1_mono + RF3_mono.GDP + Rrf_mono + rib_70_elo2_b3924_1_cplx <-> tl_term_b3924_1_rib_cplx. tl_term_b3924_1_rib1, no gene assigned.
- GTP C10H12N5O14P3 + 2 H2O + tl_term_b3924_1_rib_cplx -> EF-G.GDP + EF-Tu.GDP + RF1_mono_inact + RF3_mono.GDP_inact + Rrf_mono_inact + b3924 [aa] + b3924_mRNA_2 + GDP C10H12N5O11P2 + 3 H+ + 3 Phosphate + rib_70 + trpT_tRNA. tl_term_b3924_1_rib2, no gene assigned.
- RF2_mono + RF3_mono.GDP + Rrf_mono + rib_70_elo2_b3924_1_cplx <-> tl_term_b3924_1_rib_cplx2. tl_term_b3924_1_rib_RF2_1, no gene assigned.
- GTP C10H12N5O14P3 + 2 H2O + tl_term_b3924_1_rib_cplx2 -> EF-G.GDP + EF-Tu.GDP + RF2_mono_inact + RF3_mono.GDP_inact + Rrf_mono_inact + b3924 [aa] + b3924_mRNA_2 + GDP C10H12N5O11P2 + 3 H+ + 3 Phosphate + rib_70 + trpT_tRNA. tl_term_b3924_1_rib_RF2_2, no gene assigned.
- 7 RF1_mono + 7 RF3_mono.GDP + 7 Rrf_mono + rib_70_elo2_b3924_7_cplx <-> tl_term_b3924_7_rib_cplx. tl_term_b3924_7_rib1, no gene assigned.
- 7 GTP C10H12N5O14P3 + 14 H2O + tl_term_b3924_7_rib_cplx -> 7 EF-G.GDP + 7 EF-Tu.GDP + 7 RF1_mono_inact + 7 RF3_mono.GDP_inact + 7 Rrf_mono_inact + 7 b3924 [aa] + b3924_mRNA_2 + 7 GDP C10H12N5O11P2 + 21 H+ + 21 Phosphate + 7 rib_70 + 7 trpT_tRNA. tl_term_b3924_7_rib2, no gene assigned.
- 7 RF2_mono + 7 RF3_mono.GDP + 7 Rrf_mono + rib_70_elo2_b3924_7_cplx <-> tl_term_b3924_7_rib_cplx2. tl_term_b3924_7_rib_RF2_1, no gene assigned.
- 7 GTP C10H12N5O14P3 + 14 H2O + tl_term_b3924_7_rib_cplx2 -> 7 EF-G.GDP + 7 EF-Tu.GDP + 7 RF2_mono_inact + 7 RF3_mono.GDP_inact + 7 Rrf_mono_inact + 7 b3924 [aa] + b3924_mRNA_2 + 7 GDP C10H12N5O11P2 + 21 H+ + 21 Phosphate + 7 rib_70 + 7 trpT_tRNA. tl_term_b3924_7_rib_RF2_2, no gene assigned.
- 19 RF1_mono + 19 RF3_mono.GDP + 19 Rrf_mono + rib_70_elo2_b3925_19_cplx <-> tl_term_b3925_19_rib_cplx. tl_term_b3925_19_rib1, no gene assigned.
- 19 GTP C10H12N5O14P3 + 38 H2O + tl_term_b3925_19_rib_cplx -> 19 EF-G.GDP + 19 EF-Tu.GDP + 19 RF1_mono_inact + 19 RF3_mono.GDP_inact + 19 Rrf_mono_inact + 19 b3925 [aa] + b3925_mRNA_2 + 19 GDP C10H12N5O11P2 + 57 H+ + 19 leuU_tRNA + 57 Phosphate + 19 rib_70. tl_term_b3925_19_rib2, no gene assigned.
- b3925_mRNA_2 -> b3925_mRNA_1 + b3925_min_slack + b3925_max_slack. b3925_CONV2, no gene assigned.
- RF1_mono + RF3_mono.GDP + Rrf_mono + rib_70_elo2_b3925_1_cplx <-> tl_term_b3925_1_rib_cplx. tl_term_b3925_1_rib1, no gene assigned.
- GTP C10H12N5O14P3 + 2 H2O + tl_term_b3925_1_rib_cplx -> EF-G.GDP + EF-Tu.GDP + RF1_mono_inact + RF3_mono.GDP_inact + Rrf_mono_inact + b3925 [aa] + b3925_mRNA_2 + GDP C10H12N5O11P2 + 3 H+ + leuU_tRNA + 3 Phosphate + rib_70. tl_term_b3925_1_rib2, no gene assigned.
- 9 RF1_mono + 9 RF3_mono.GDP + 9 Rrf_mono + rib_70_elo2_b3925_9_cplx <-> tl_term_b3925_9_rib_cplx. tl_term_b3925_9_rib1, no gene assigned.
- 9 GTP C10H12N5O14P3 + 18 H2O + tl_term_b3925_9_rib_cplx -> 9 EF-G.GDP + 9 EF-Tu.GDP + 9 RF1_mono_inact + 9 RF3_mono.GDP_inact + 9 Rrf_mono_inact + 9 b3925 [aa] + b3925_mRNA_2 + 9 GDP C10H12N5O11P2 + 27 H+ + 9 leuU_tRNA + 27 Phosphate + 9 rib_70. tl_term_b3925_9_rib2, no gene assigned.
- 14 RF1_mono + 14 RF3_mono.GDP + 14 Rrf_mono + rib_70_elo2_b3926_14_cplx <-> tl_term_b3926_14_rib_cplx. tl_term_b3926_14_rib1, no gene assigned.
- 14 GTP C10H12N5O14P3 + 28 H2O + tl_term_b3926_14_rib_cplx -> 14 EF-G.GDP + 14 EF-Tu.GDP + 14 RF1_mono_inact + 14 RF3_mono.GDP_inact + 14 Rrf_mono_inact + 14 b3926 [aa] + b3926_mRNA_2 + 14 GDP C10H12N5O11P2 + 14 glu1_tRNA + 42 H+ + 42 Phosphate + 14 rib_70. tl_term_b3926_14_rib2, no gene assigned.
- b3926_mRNA_2 -> b3926_mRNA_1 + b3926_min_slack + b3926_max_slack. b3926_CONV2, no gene assigned.
- 14 RF2_mono + 14 RF3_mono.GDP + 14 Rrf_mono + rib_70_elo2_b3926_14_cplx <-> tl_term_b3926_14_rib_cplx2. tl_term_b3926_14_rib_RF2_1, no gene assigned.
- 14 GTP C10H12N5O14P3 + 28 H2O + tl_term_b3926_14_rib_cplx2 -> 14 EF-G.GDP + 14 EF-Tu.GDP + 14 RF2_mono_inact + 14 RF3_mono.GDP_inact + 14 Rrf_mono_inact + 14 b3926 [aa] + b3926_mRNA_2 + 14 GDP C10H12N5O11P2 + 14 glu1_tRNA + 42 H+ + 42 Phosphate + 14 rib_70. tl_term_b3926_14_rib_RF2_2, no gene assigned.
- RF1_mono + RF3_mono.GDP + Rrf_mono + rib_70_elo2_b3926_1_cplx <-> tl_term_b3926_1_rib_cplx. tl_term_b3926_1_rib1, no gene assigned.
- GTP C10H12N5O14P3 + 2 H2O + tl_term_b3926_1_rib_cplx -> EF-G.GDP + EF-Tu.GDP + RF1_mono_inact + RF3_mono.GDP_inact + Rrf_mono_inact + b3926 [aa] + b3926_mRNA_2 + GDP C10H12N5O11P2 + glu1_tRNA + 3 H+ + 3 Phosphate + rib_70. tl_term_b3926_1_rib2, no gene assigned.
- RF2_mono + RF3_mono.GDP + Rrf_mono + rib_70_elo2_b3926_1_cplx <-> tl_term_b3926_1_rib_cplx2. tl_term_b3926_1_rib_RF2_1, no gene assigned.
- GTP C10H12N5O14P3 + 2 H2O + tl_term_b3926_1_rib_cplx2 -> EF-G.GDP + EF-Tu.GDP + RF2_mono_inact + RF3_mono.GDP_inact + Rrf_mono_inact + b3926 [aa] + b3926_mRNA_2 + GDP C10H12N5O11P2 + glu1_tRNA + 3 H+ + 3 Phosphate + rib_70. tl_term_b3926_1_rib_RF2_2, no gene assigned.
- 29 RF1_mono + 29 RF3_mono.GDP + 29 Rrf_mono + rib_70_elo2_b3926_29_cplx <-> tl_term_b3926_29_rib_cplx. tl_term_b3926_29_rib1, no gene assigned.
- 29 GTP C10H12N5O14P3 + 58 H2O + tl_term_b3926_29_rib_cplx -> 29 EF-G.GDP + 29 EF-Tu.GDP + 29 RF1_mono_inact + 29 RF3_mono.GDP_inact + 29 Rrf_mono_inact + 29 b3926 [aa] + b3926_mRNA_2 + 29 GDP C10H12N5O11P2 + 29 glu1_tRNA + 87 H+ + 87 Phosphate + 29 rib_70. tl_term_b3926_29_rib2, no gene assigned.
- 29 RF2_mono + 29 RF3_mono.GDP + 29 Rrf_mono + rib_70_elo2_b3926_29_cplx <-> tl_term_b3926_29_rib_cplx2. tl_term_b3926_29_rib_RF2_1, no gene assigned.
- 29 GTP C10H12N5O14P3 + 58 H2O + tl_term_b3926_29_rib_cplx2 -> 29 EF-G.GDP + 29 EF-Tu.GDP + 29 RF2_mono_inact + 29 RF3_mono.GDP_inact + 29 Rrf_mono_inact + 29 b3926 [aa] + b3926_mRNA_2 + 29 GDP C10H12N5O11P2 + 29 glu1_tRNA + 87 H+ + 87 Phosphate + 29 rib_70. tl_term_b3926_29_rib_RF2_2, no gene assigned.
- 16 RF1_mono + 16 RF3_mono.GDP + 16 Rrf_mono + rib_70_elo2_b3927_16_cplx <-> tl_term_b3927_16_rib_cplx. tl_term_b3927_16_rib1, no gene assigned.
- 16 GTP C10H12N5O14P3 + 32 H2O + tl_term_b3927_16_rib_cplx -> 16 EF-G.GDP + 16 EF-Tu.GDP + 16 RF1_mono_inact + 16 RF3_mono.GDP_inact + 16 Rrf_mono_inact + 16 b3927 [aa] + b3927_mRNA_2 + 16 GDP C10H12N5O11P2 + 48 H+ + 16 leu1_tRNA + 48 Phosphate + 16 rib_70. tl_term_b3927_16_rib2, no gene assigned.
- b3927_mRNA_2 -> b3927_mRNA_1 + b3927_min_slack + b3927_max_slack. b3927_CONV2, no gene assigned.
- 16 RF2_mono + 16 RF3_mono.GDP + 16 Rrf_mono + rib_70_elo2_b3927_16_cplx <-> tl_term_b3927_16_rib_cplx2. tl_term_b3927_16_rib_RF2_1, no gene assigned.
- 16 GTP C10H12N5O14P3 + 32 H2O + tl_term_b3927_16_rib_cplx2 -> 16 EF-G.GDP + 16 EF-Tu.GDP + 16 RF2_mono_inact + 16 RF3_mono.GDP_inact + 16 Rrf_mono_inact + 16 b3927 [aa] + b3927_mRNA_2 + 16 GDP C10H12N5O11P2 + 48 H+ + 16 leu1_tRNA + 48 Phosphate + 16 rib_70. tl_term_b3927_16_rib_RF2_2, no gene assigned.
- RF1_mono + RF3_mono.GDP + Rrf_mono + rib_70_elo2_b3927_1_cplx <-> tl_term_b3927_1_rib_cplx. tl_term_b3927_1_rib1, no gene assigned.
- GTP C10H12N5O14P3 + 2 H2O + tl_term_b3927_1_rib_cplx -> EF-G.GDP + EF-Tu.GDP + RF1_mono_inact + RF3_mono.GDP_inact + Rrf_mono_inact + b3927 [aa] + b3927_mRNA_2 + GDP C10H12N5O11P2 + 3 H+ + leu1_tRNA + 3 Phosphate + rib_70. tl_term_b3927_1_rib2, no gene assigned.
- RF2_mono + RF3_mono.GDP + Rrf_mono + rib_70_elo2_b3927_1_cplx <-> tl_term_b3927_1_rib_cplx2. tl_term_b3927_1_rib_RF2_1, no gene assigned.
- GTP C10H12N5O14P3 + 2 H2O + tl_term_b3927_1_rib_cplx2 -> EF-G.GDP + EF-Tu.GDP + RF2_mono_inact + RF3_mono.GDP_inact + Rrf_mono_inact + b3927 [aa] + b3927_mRNA_2 + GDP C10H12N5O11P2 + 3 H+ + leu1_tRNA + 3 Phosphate + rib_70. tl_term_b3927_1_rib_RF2_2, no gene assigned.
- 8 RF1_mono + 8 RF3_mono.GDP + 8 Rrf_mono + rib_70_elo2_b3927_8_cplx <-> tl_term_b3927_8_rib_cplx. tl_term_b3927_8_rib1, no gene assigned.
- 8 GTP C10H12N5O14P3 + 16 H2O + tl_term_b3927_8_rib_cplx -> 8 EF-G.GDP + 8 EF-Tu.GDP + 8 RF1_mono_inact + 8 RF3_mono.GDP_inact + 8 Rrf_mono_inact + 8 b3927 [aa] + b3927_mRNA_2 + 8 GDP C10H12N5O11P2 + 24 H+ + 8 leu1_tRNA + 24 Phosphate + 8 rib_70. tl_term_b3927_8_rib2, no gene assigned.
- 8 RF2_mono + 8 RF3_mono.GDP + 8 Rrf_mono + rib_70_elo2_b3927_8_cplx <-> tl_term_b3927_8_rib_cplx2. tl_term_b3927_8_rib_RF2_1, no gene assigned.
- 8 GTP C10H12N5O14P3 + 16 H2O + tl_term_b3927_8_rib_cplx2 -> 8 EF-G.GDP + 8 EF-Tu.GDP + 8 RF2_mono_inact + 8 RF3_mono.GDP_inact + 8 Rrf_mono_inact + 8 b3927 [aa] + b3927_mRNA_2 + 8 GDP C10H12N5O11P2 + 24 H+ + 8 leu1_tRNA + 24 Phosphate + 8 rib_70. tl_term_b3927_8_rib_RF2_2, no gene assigned.
- 18 RF1_mono + 18 RF3_mono.GDP + 18 Rrf_mono + rib_70_elo2_b3930_18_cplx <-> tl_term_b3930_18_rib_cplx. tl_term_b3930_18_rib1, no gene assigned.
- 18 GTP C10H12N5O14P3 + 36 H2O + tl_term_b3930_18_rib_cplx -> 18 EF-G.GDP + 18 EF-Tu.GDP + 18 RF1_mono_inact + 18 RF3_mono.GDP_inact + 18 Rrf_mono_inact + 18 ala1_tRNA + 18 b3930 [aa] + b3930_mRNA_2 + 18 GDP C10H12N5O11P2 + 54 H+ + 54 Phosphate + 18 rib_70. tl_term_b3930_18_rib2, no gene assigned.
- b3930_mRNA_2 -> b3930_mRNA_1 + b3930_min_slack + b3930_max_slack. b3930_CONV2, no gene assigned.
- 18 RF2_mono + 18 RF3_mono.GDP + 18 Rrf_mono + rib_70_elo2_b3930_18_cplx <-> tl_term_b3930_18_rib_cplx2. tl_term_b3930_18_rib_RF2_1, no gene assigned.
- 18 GTP C10H12N5O14P3 + 36 H2O + tl_term_b3930_18_rib_cplx2 -> 18 EF-G.GDP + 18 EF-Tu.GDP + 18 RF2_mono_inact + 18 RF3_mono.GDP_inact + 18 Rrf_mono_inact + 18 ala1_tRNA + 18 b3930 [aa] + b3930_mRNA_2 + 18 GDP C10H12N5O11P2 + 54 H+ + 54 Phosphate + 18 rib_70. tl_term_b3930_18_rib_RF2_2, no gene assigned.
- RF1_mono + RF3_mono.GDP + Rrf_mono + rib_70_elo2_b3930_1_cplx <-> tl_term_b3930_1_rib_cplx. tl_term_b3930_1_rib1, no gene assigned.
- GTP C10H12N5O14P3 + 2 H2O + tl_term_b3930_1_rib_cplx -> EF-G.GDP + EF-Tu.GDP + RF1_mono_inact + RF3_mono.GDP_inact + Rrf_mono_inact + ala1_tRNA + b3930 [aa] + b3930_mRNA_2 + GDP C10H12N5O11P2 + 3 H+ + 3 Phosphate + rib_70. tl_term_b3930_1_rib2, no gene assigned.
- RF2_mono + RF3_mono.GDP + Rrf_mono + rib_70_elo2_b3930_1_cplx <-> tl_term_b3930_1_rib_cplx2. tl_term_b3930_1_rib_RF2_1, no gene assigned.
- GTP C10H12N5O14P3 + 2 H2O + tl_term_b3930_1_rib_cplx2 -> EF-G.GDP + EF-Tu.GDP + RF2_mono_inact + RF3_mono.GDP_inact + Rrf_mono_inact + ala1_tRNA + b3930 [aa] + b3930_mRNA_2 + GDP C10H12N5O11P2 + 3 H+ + 3 Phosphate + rib_70. tl_term_b3930_1_rib_RF2_2, no gene assigned.
- 9 RF1_mono + 9 RF3_mono.GDP + 9 Rrf_mono + rib_70_elo2_b3930_9_cplx <-> tl_term_b3930_9_rib_cplx. tl_term_b3930_9_rib1, no gene assigned.
- 9 GTP C10H12N5O14P3 + 18 H2O + tl_term_b3930_9_rib_cplx -> 9 EF-G.GDP + 9 EF-Tu.GDP + 9 RF1_mono_inact + 9 RF3_mono.GDP_inact + 9 Rrf_mono_inact + 9 ala1_tRNA + 9 b3930 [aa] + b3930_mRNA_2 + 9 GDP C10H12N5O11P2 + 27 H+ + 27 Phosphate + 9 rib_70. tl_term_b3930_9_rib2, no gene assigned.
- 9 RF2_mono + 9 RF3_mono.GDP + 9 Rrf_mono + rib_70_elo2_b3930_9_cplx <-> tl_term_b3930_9_rib_cplx2. tl_term_b3930_9_rib_RF2_1, no gene assigned.
- 9 GTP C10H12N5O14P3 + 18 H2O + tl_term_b3930_9_rib_cplx2 -> 9 EF-G.GDP + 9 EF-Tu.GDP + 9 RF2_mono_inact + 9 RF3_mono.GDP_inact + 9 Rrf_mono_inact + 9 ala1_tRNA + 9 b3930 [aa] + b3930_mRNA_2 + 9 GDP C10H12N5O11P2 + 27 H+ + 27 Phosphate + 9 rib_70. tl_term_b3930_9_rib_RF2_2, no gene assigned.
- RF1_mono + RF3_mono.GDP + Rrf_mono + rib_70_elo2_b3936_1_cplx <-> tl_term_b3936_1_rib_cplx. tl_term_b3936_1_rib1, no gene assigned.
- GTP C10H12N5O14P3 + 2 H2O + tl_term_b3936_1_rib_cplx -> EF-G.GDP + EF-Tu.GDP + RF1_mono_inact + RF3_mono.GDP_inact + Rrf_mono_inact + b3936 [aa] + b3936_mRNA_2 + GDP C10H12N5O11P2 + 3 H+ + lys1_tRNA + 3 Phosphate + rib_70. tl_term_b3936_1_rib2, no gene assigned.
- b3936_mRNA_2 -> b3936_mRNA_1 + b3936_min_slack + b3936_max_slack. b3936_CONV2, no gene assigned.
- RF2_mono + RF3_mono.GDP + Rrf_mono + rib_70_elo2_b3936_1_cplx <-> tl_term_b3936_1_rib_cplx2. tl_term_b3936_1_rib_RF2_1, no gene assigned.
- GTP C10H12N5O14P3 + 2 H2O + tl_term_b3936_1_rib_cplx2 -> EF-G.GDP + EF-Tu.GDP + RF2_mono_inact + RF3_mono.GDP_inact + Rrf_mono_inact + b3936 [aa] + b3936_mRNA_2 + GDP C10H12N5O11P2 + 3 H+ + lys1_tRNA + 3 Phosphate + rib_70. tl_term_b3936_1_rib_RF2_2, no gene assigned.
- 2 RF1_mono + 2 RF3_mono.GDP + 2 Rrf_mono + rib_70_elo2_b3936_2_cplx <-> tl_term_b3936_2_rib_cplx. tl_term_b3936_2_rib1, no gene assigned.
- 2 GTP C10H12N5O14P3 + 4 H2O + tl_term_b3936_2_rib_cplx -> 2 EF-G.GDP + 2 EF-Tu.GDP + 2 RF1_mono_inact + 2 RF3_mono.GDP_inact + 2 Rrf_mono_inact + 2 b3936 [aa] + b3936_mRNA_2 + 2 GDP C10H12N5O11P2 + 6 H+ + 2 lys1_tRNA + 6 Phosphate + 2 rib_70. tl_term_b3936_2_rib2, no gene assigned.
- 2 RF2_mono + 2 RF3_mono.GDP + 2 Rrf_mono + rib_70_elo2_b3936_2_cplx <-> tl_term_b3936_2_rib_cplx2. tl_term_b3936_2_rib_RF2_1, no gene assigned.
- 2 GTP C10H12N5O14P3 + 4 H2O + tl_term_b3936_2_rib_cplx2 -> 2 EF-G.GDP + 2 EF-Tu.GDP + 2 RF2_mono_inact + 2 RF3_mono.GDP_inact + 2 Rrf_mono_inact + 2 b3936 [aa] + b3936_mRNA_2 + 2 GDP C10H12N5O11P2 + 6 H+ + 2 lys1_tRNA + 6 Phosphate + 2 rib_70. tl_term_b3936_2_rib_RF2_2, no gene assigned.
- 4 RF1_mono + 4 RF3_mono.GDP + 4 Rrf_mono + rib_70_elo2_b3936_4_cplx <-> tl_term_b3936_4_rib_cplx. tl_term_b3936_4_rib1, no gene assigned.
- 4 GTP C10H12N5O14P3 + 8 H2O + tl_term_b3936_4_rib_cplx -> 4 EF-G.GDP + 4 EF-Tu.GDP + 4 RF1_mono_inact + 4 RF3_mono.GDP_inact + 4 Rrf_mono_inact + 4 b3936 [aa] + b3936_mRNA_2 + 4 GDP C10H12N5O11P2 + 12 H+ + 4 lys1_tRNA + 12 Phosphate + 4 rib_70. tl_term_b3936_4_rib2, no gene assigned.
- 4 RF2_mono + 4 RF3_mono.GDP + 4 Rrf_mono + rib_70_elo2_b3936_4_cplx <-> tl_term_b3936_4_rib_cplx2. tl_term_b3936_4_rib_RF2_1, no gene assigned.
- 4 GTP C10H12N5O14P3 + 8 H2O + tl_term_b3936_4_rib_cplx2 -> 4 EF-G.GDP + 4 EF-Tu.GDP + 4 RF2_mono_inact + 4 RF3_mono.GDP_inact + 4 Rrf_mono_inact + 4 b3936 [aa] + b3936_mRNA_2 + 4 GDP C10H12N5O11P2 + 12 H+ + 4 lys1_tRNA + 12 Phosphate + 4 rib_70. tl_term_b3936_4_rib_RF2_2, no gene assigned.
- 11 RF1_mono + 11 RF3_mono.GDP + 11 Rrf_mono + rib_70_elo2_b3939_11_cplx <-> tl_term_b3939_11_rib_cplx. tl_term_b3939_11_rib1, no gene assigned.
- 11 GTP C10H12N5O14P3 + 22 H2O + tl_term_b3939_11_rib_cplx -> 11 EF-G.GDP + 11 EF-Tu.GDP + 11 RF1_mono_inact + 11 RF3_mono.GDP_inact + 11 Rrf_mono_inact + 11 b3939 [aa] + b3939_mRNA_2 + 11 GDP C10H12N5O11P2 + 11 glyU_tRNA + 33 H+ + 33 Phosphate + 11 rib_70. tl_term_b3939_11_rib2, no gene assigned.
- b3939_mRNA_2 -> b3939_mRNA_1 + b3939_min_slack + b3939_max_slack. b3939_CONV2, no gene assigned.
- 11 RF2_mono + 11 RF3_mono.GDP + 11 Rrf_mono + rib_70_elo2_b3939_11_cplx <-> tl_term_b3939_11_rib_cplx2. tl_term_b3939_11_rib_RF2_1, no gene assigned.
- 11 GTP C10H12N5O14P3 + 22 H2O + tl_term_b3939_11_rib_cplx2 -> 11 EF-G.GDP + 11 EF-Tu.GDP + 11 RF2_mono_inact + 11 RF3_mono.GDP_inact + 11 Rrf_mono_inact + 11 b3939 [aa] + b3939_mRNA_2 + 11 GDP C10H12N5O11P2 + 11 glyU_tRNA + 33 H+ + 33 Phosphate + 11 rib_70. tl_term_b3939_11_rib_RF2_2, no gene assigned.
- RF1_mono + RF3_mono.GDP + Rrf_mono + rib_70_elo2_b3939_1_cplx <-> tl_term_b3939_1_rib_cplx. tl_term_b3939_1_rib1, no gene assigned.
- GTP C10H12N5O14P3 + 2 H2O + tl_term_b3939_1_rib_cplx -> EF-G.GDP + EF-Tu.GDP + RF1_mono_inact + RF3_mono.GDP_inact + Rrf_mono_inact + b3939 [aa] + b3939_mRNA_2 + GDP C10H12N5O11P2 + glyU_tRNA + 3 H+ + 3 Phosphate + rib_70. tl_term_b3939_1_rib2, no gene assigned.
- RF2_mono + RF3_mono.GDP + Rrf_mono + rib_70_elo2_b3939_1_cplx <-> tl_term_b3939_1_rib_cplx2. tl_term_b3939_1_rib_RF2_1, no gene assigned.
- GTP C10H12N5O14P3 + 2 H2O + tl_term_b3939_1_rib_cplx2 -> EF-G.GDP + EF-Tu.GDP + RF2_mono_inact + RF3_mono.GDP_inact + Rrf_mono_inact + b3939 [aa] + b3939_mRNA_2 + GDP C10H12N5O11P2 + glyU_tRNA + 3 H+ + 3 Phosphate + rib_70. tl_term_b3939_1_rib_RF2_2, no gene assigned.
- 22 RF1_mono + 22 RF3_mono.GDP + 22 Rrf_mono + rib_70_elo2_b3939_22_cplx <-> tl_term_b3939_22_rib_cplx. tl_term_b3939_22_rib1, no gene assigned.
- 22 GTP C10H12N5O14P3 + 44 H2O + tl_term_b3939_22_rib_cplx -> 22 EF-G.GDP + 22 EF-Tu.GDP + 22 RF1_mono_inact + 22 RF3_mono.GDP_inact + 22 Rrf_mono_inact + 22 b3939 [aa] + b3939_mRNA_2 + 22 GDP C10H12N5O11P2 + 22 glyU_tRNA + 66 H+ + 66 Phosphate + 22 rib_70. tl_term_b3939_22_rib2, no gene assigned.
- 22 RF2_mono + 22 RF3_mono.GDP + 22 Rrf_mono + rib_70_elo2_b3939_22_cplx <-> tl_term_b3939_22_rib_cplx2. tl_term_b3939_22_rib_RF2_1, no gene assigned.
- 22 GTP C10H12N5O14P3 + 44 H2O + tl_term_b3939_22_rib_cplx2 -> 22 EF-G.GDP + 22 EF-Tu.GDP + 22 RF2_mono_inact + 22 RF3_mono.GDP_inact + 22 Rrf_mono_inact + 22 b3939 [aa] + b3939_mRNA_2 + 22 GDP C10H12N5O11P2 + 22 glyU_tRNA + 66 H+ + 66 Phosphate + 22 rib_70. tl_term_b3939_22_rib_RF2_2, no gene assigned.
- RF1_mono + RF3_mono.GDP + Rrf_mono + rib_70_elo2_b3940_1_cplx <-> tl_term_b3940_1_rib_cplx. tl_term_b3940_1_rib1, no gene assigned.
- GTP C10H12N5O14P3 + 2 H2O + tl_term_b3940_1_rib_cplx -> EF-G.GDP + EF-Tu.GDP + RF1_mono_inact + RF3_mono.GDP_inact + Rrf_mono_inact + b3940 [aa] + b3940_mRNA_2 + GDP C10H12N5O11P2 + 3 H+ + leu2_tRNA + 3 Phosphate + rib_70. tl_term_b3940_1_rib2, no gene assigned.
- b3940_mRNA_2 -> b3940_mRNA_1 + b3940_min_slack + b3940_max_slack. b3940_CONV2, no gene assigned.
- RF2_mono + RF3_mono.GDP + Rrf_mono + rib_70_elo2_b3940_1_cplx <-> tl_term_b3940_1_rib_cplx2. tl_term_b3940_1_rib_RF2_1, no gene assigned.
- GTP C10H12N5O14P3 + 2 H2O + tl_term_b3940_1_rib_cplx2 -> EF-G.GDP + EF-Tu.GDP + RF2_mono_inact + RF3_mono.GDP_inact + Rrf_mono_inact + b3940 [aa] + b3940_mRNA_2 + GDP C10H12N5O11P2 + 3 H+ + leu2_tRNA + 3 Phosphate + rib_70. tl_term_b3940_1_rib_RF2_2, no gene assigned.
- 23 RF1_mono + 23 RF3_mono.GDP + 23 Rrf_mono + rib_70_elo2_b3940_23_cplx <-> tl_term_b3940_23_rib_cplx. tl_term_b3940_23_rib1, no gene assigned.
- 23 GTP C10H12N5O14P3 + 46 H2O + tl_term_b3940_23_rib_cplx -> 23 EF-G.GDP + 23 EF-Tu.GDP + 23 RF1_mono_inact + 23 RF3_mono.GDP_inact + 23 Rrf_mono_inact + 23 b3940 [aa] + b3940_mRNA_2 + 23 GDP C10H12N5O11P2 + 69 H+ + 23 leu2_tRNA + 69 Phosphate + 23 rib_70. tl_term_b3940_23_rib2, no gene assigned.
- 23 RF2_mono + 23 RF3_mono.GDP + 23 Rrf_mono + rib_70_elo2_b3940_23_cplx <-> tl_term_b3940_23_rib_cplx2. tl_term_b3940_23_rib_RF2_1, no gene assigned.
- 23 GTP C10H12N5O14P3 + 46 H2O + tl_term_b3940_23_rib_cplx2 -> 23 EF-G.GDP + 23 EF-Tu.GDP + 23 RF2_mono_inact + 23 RF3_mono.GDP_inact + 23 Rrf_mono_inact + 23 b3940 [aa] + b3940_mRNA_2 + 23 GDP C10H12N5O11P2 + 69 H+ + 23 leu2_tRNA + 69 Phosphate + 23 rib_70. tl_term_b3940_23_rib_RF2_2, no gene assigned.
- 47 RF1_mono + 47 RF3_mono.GDP + 47 Rrf_mono + rib_70_elo2_b3940_47_cplx <-> tl_term_b3940_47_rib_cplx. tl_term_b3940_47_rib1, no gene assigned.
- 47 GTP C10H12N5O14P3 + 94 H2O + tl_term_b3940_47_rib_cplx -> 47 EF-G.GDP + 47 EF-Tu.GDP + 47 RF1_mono_inact + 47 RF3_mono.GDP_inact + 47 Rrf_mono_inact + 47 b3940 [aa] + b3940_mRNA_2 + 47 GDP C10H12N5O11P2 + 141 H+ + 47 leu2_tRNA + 141 Phosphate + 47 rib_70. tl_term_b3940_47_rib2, no gene assigned.
- 47 RF2_mono + 47 RF3_mono.GDP + 47 Rrf_mono + rib_70_elo2_b3940_47_cplx <-> tl_term_b3940_47_rib_cplx2. tl_term_b3940_47_rib_RF2_1, no gene assigned.
- 47 GTP C10H12N5O14P3 + 94 H2O + tl_term_b3940_47_rib_cplx2 -> 47 EF-G.GDP + 47 EF-Tu.GDP + 47 RF2_mono_inact + 47 RF3_mono.GDP_inact + 47 Rrf_mono_inact + 47 b3940 [aa] + b3940_mRNA_2 + 47 GDP C10H12N5O11P2 + 141 H+ + 47 leu2_tRNA + 141 Phosphate + 47 rib_70. tl_term_b3940_47_rib_RF2_2, no gene assigned.
- 17 RF1_mono + 17 RF3_mono.GDP + 17 Rrf_mono + rib_70_elo2_b3941_17_cplx <-> tl_term_b3941_17_rib_cplx. tl_term_b3941_17_rib1, no gene assigned.
- 17 GTP C10H12N5O14P3 + 34 H2O + tl_term_b3941_17_rib_cplx -> 17 EF-G.GDP + 17 EF-Tu.GDP + 17 RF1_mono_inact + 17 RF3_mono.GDP_inact + 17 Rrf_mono_inact + 17 b3941 [aa] + b3941_mRNA_2 + 17 GDP C10H12N5O11P2 + 51 H+ + 17 leuZ_tRNA + 51 Phosphate + 17 rib_70. tl_term_b3941_17_rib2, no gene assigned.
- b3941_mRNA_2 -> b3941_mRNA_1 + b3941_min_slack + b3941_max_slack. b3941_CONV2, no gene assigned.
- 17 RF2_mono + 17 RF3_mono.GDP + 17 Rrf_mono + rib_70_elo2_b3941_17_cplx <-> tl_term_b3941_17_rib_cplx2. tl_term_b3941_17_rib_RF2_1, no gene assigned.
- 17 GTP C10H12N5O14P3 + 34 H2O + tl_term_b3941_17_rib_cplx2 -> 17 EF-G.GDP + 17 EF-Tu.GDP + 17 RF2_mono_inact + 17 RF3_mono.GDP_inact + 17 Rrf_mono_inact + 17 b3941 [aa] + b3941_mRNA_2 + 17 GDP C10H12N5O11P2 + 51 H+ + 17 leuZ_tRNA + 51 Phosphate + 17 rib_70. tl_term_b3941_17_rib_RF2_2, no gene assigned.
- RF1_mono + RF3_mono.GDP + Rrf_mono + rib_70_elo2_b3941_1_cplx <-> tl_term_b3941_1_rib_cplx. tl_term_b3941_1_rib1, no gene assigned.
- GTP C10H12N5O14P3 + 2 H2O + tl_term_b3941_1_rib_cplx -> EF-G.GDP + EF-Tu.GDP + RF1_mono_inact + RF3_mono.GDP_inact + Rrf_mono_inact + b3941 [aa] + b3941_mRNA_2 + GDP C10H12N5O11P2 + 3 H+ + leuZ_tRNA + 3 Phosphate + rib_70. tl_term_b3941_1_rib2, no gene assigned.
- RF2_mono + RF3_mono.GDP + Rrf_mono + rib_70_elo2_b3941_1_cplx <-> tl_term_b3941_1_rib_cplx2. tl_term_b3941_1_rib_RF2_1, no gene assigned.
- GTP C10H12N5O14P3 + 2 H2O + tl_term_b3941_1_rib_cplx2 -> EF-G.GDP + EF-Tu.GDP + RF2_mono_inact + RF3_mono.GDP_inact + Rrf_mono_inact + b3941 [aa] + b3941_mRNA_2 + GDP C10H12N5O11P2 + 3 H+ + leuZ_tRNA + 3 Phosphate + rib_70. tl_term_b3941_1_rib_RF2_2, no gene assigned.
- 8 RF1_mono + 8 RF3_mono.GDP + 8 Rrf_mono + rib_70_elo2_b3941_8_cplx <-> tl_term_b3941_8_rib_cplx. tl_term_b3941_8_rib1, no gene assigned.
- 8 GTP C10H12N5O14P3 + 16 H2O + tl_term_b3941_8_rib_cplx -> 8 EF-G.GDP + 8 EF-Tu.GDP + 8 RF1_mono_inact + 8 RF3_mono.GDP_inact + 8 Rrf_mono_inact + 8 b3941 [aa] + b3941_mRNA_2 + 8 GDP C10H12N5O11P2 + 24 H+ + 8 leuZ_tRNA + 24 Phosphate + 8 rib_70. tl_term_b3941_8_rib2, no gene assigned.
- 8 RF2_mono + 8 RF3_mono.GDP + 8 Rrf_mono + rib_70_elo2_b3941_8_cplx <-> tl_term_b3941_8_rib_cplx2. tl_term_b3941_8_rib_RF2_1, no gene assigned.
- 8 GTP C10H12N5O14P3 + 16 H2O + tl_term_b3941_8_rib_cplx2 -> 8 EF-G.GDP + 8 EF-Tu.GDP + 8 RF2_mono_inact + 8 RF3_mono.GDP_inact + 8 Rrf_mono_inact + 8 b3941 [aa] + b3941_mRNA_2 + 8 GDP C10H12N5O11P2 + 24 H+ + 8 leuZ_tRNA + 24 Phosphate + 8 rib_70. tl_term_b3941_8_rib_RF2_2, no gene assigned.
- RF1_mono + RF3_mono.GDP + Rrf_mono + rib_70_elo2_b3942_1_cplx <-> tl_term_b3942_1_rib_cplx. tl_term_b3942_1_rib1, no gene assigned.
- GTP C10H12N5O14P3 + 2 H2O + tl_term_b3942_1_rib_cplx -> EF-G.GDP + EF-Tu.GDP + RF1_mono_inact + RF3_mono.GDP_inact + Rrf_mono_inact + b3942 [aa] + b3942_mRNA_2 + GDP C10H12N5O11P2 + 3 H+ + leu1_tRNA + 3 Phosphate + rib_70. tl_term_b3942_1_rib2, no gene assigned.
- b3942_mRNA_2 -> b3942_mRNA_1 + b3942_min_slack + b3942_max_slack. b3942_CONV2, no gene assigned.
- RF2_mono + RF3_mono.GDP + Rrf_mono + rib_70_elo2_b3942_1_cplx <-> tl_term_b3942_1_rib_cplx2. tl_term_b3942_1_rib_RF2_1, no gene assigned.
- GTP C10H12N5O14P3 + 2 H2O + tl_term_b3942_1_rib_cplx2 -> EF-G.GDP + EF-Tu.GDP + RF2_mono_inact + RF3_mono.GDP_inact + Rrf_mono_inact + b3942 [aa] + b3942_mRNA_2 + GDP C10H12N5O11P2 + 3 H+ + leu1_tRNA + 3 Phosphate + rib_70. tl_term_b3942_1_rib_RF2_2, no gene assigned.
- 21 RF1_mono + 21 RF3_mono.GDP + 21 Rrf_mono + rib_70_elo2_b3942_21_cplx <-> tl_term_b3942_21_rib_cplx. tl_term_b3942_21_rib1, no gene assigned.
- 21 GTP C10H12N5O14P3 + 42 H2O + tl_term_b3942_21_rib_cplx -> 21 EF-G.GDP + 21 EF-Tu.GDP + 21 RF1_mono_inact + 21 RF3_mono.GDP_inact + 21 Rrf_mono_inact + 21 b3942 [aa] + b3942_mRNA_2 + 21 GDP C10H12N5O11P2 + 63 H+ + 21 leu1_tRNA + 63 Phosphate + 21 rib_70. tl_term_b3942_21_rib2, no gene assigned.
- 21 RF2_mono + 21 RF3_mono.GDP + 21 Rrf_mono + rib_70_elo2_b3942_21_cplx <-> tl_term_b3942_21_rib_cplx2. tl_term_b3942_21_rib_RF2_1, no gene assigned.
- 21 GTP C10H12N5O14P3 + 42 H2O + tl_term_b3942_21_rib_cplx2 -> 21 EF-G.GDP + 21 EF-Tu.GDP + 21 RF2_mono_inact + 21 RF3_mono.GDP_inact + 21 Rrf_mono_inact + 21 b3942 [aa] + b3942_mRNA_2 + 21 GDP C10H12N5O11P2 + 63 H+ + 21 leu1_tRNA + 63 Phosphate + 21 rib_70. tl_term_b3942_21_rib_RF2_2, no gene assigned.
- 42 RF1_mono + 42 RF3_mono.GDP + 42 Rrf_mono + rib_70_elo2_b3942_42_cplx <-> tl_term_b3942_42_rib_cplx. tl_term_b3942_42_rib1, no gene assigned.
- 42 GTP C10H12N5O14P3 + 84 H2O + tl_term_b3942_42_rib_cplx -> 42 EF-G.GDP + 42 EF-Tu.GDP + 42 RF1_mono_inact + 42 RF3_mono.GDP_inact + 42 Rrf_mono_inact + 42 b3942 [aa] + b3942_mRNA_2 + 42 GDP C10H12N5O11P2 + 126 H+ + 42 leu1_tRNA + 126 Phosphate + 42 rib_70. tl_term_b3942_42_rib2, no gene assigned.
- 42 RF2_mono + 42 RF3_mono.GDP + 42 Rrf_mono + rib_70_elo2_b3942_42_cplx <-> tl_term_b3942_42_rib_cplx2. tl_term_b3942_42_rib_RF2_1, no gene assigned.
- 42 GTP C10H12N5O14P3 + 84 H2O + tl_term_b3942_42_rib_cplx2 -> 42 EF-G.GDP + 42 EF-Tu.GDP + 42 RF2_mono_inact + 42 RF3_mono.GDP_inact + 42 Rrf_mono_inact + 42 b3942 [aa] + b3942_mRNA_2 + 42 GDP C10H12N5O11P2 + 126 H+ + 42 leu1_tRNA + 126 Phosphate + 42 rib_70. tl_term_b3942_42_rib_RF2_2, no gene assigned.
- 10 RF1_mono + 10 RF3_mono.GDP + 10 Rrf_mono + rib_70_elo2_b3945_10_cplx <-> tl_term_b3945_10_rib_cplx. tl_term_b3945_10_rib1, no gene assigned.
- 10 GTP C10H12N5O14P3 + 20 H2O + tl_term_b3945_10_rib_cplx -> 10 EF-G.GDP + 10 EF-Tu.GDP + 10 RF1_mono_inact + 10 RF3_mono.GDP_inact + 10 Rrf_mono_inact + 10 b3945 [aa] + b3945_mRNA_2 + 10 GDP C10H12N5O11P2 + 10 glu1_tRNA + 30 H+ + 30 Phosphate + 10 rib_70. tl_term_b3945_10_rib2, no gene assigned.
- b3945_mRNA_2 -> b3945_mRNA_1 + b3945_min_slack + b3945_max_slack. b3945_CONV2, no gene assigned.
- 10 RF2_mono + 10 RF3_mono.GDP + 10 Rrf_mono + rib_70_elo2_b3945_10_cplx <-> tl_term_b3945_10_rib_cplx2. tl_term_b3945_10_rib_RF2_1, no gene assigned.
- 10 GTP C10H12N5O14P3 + 20 H2O + tl_term_b3945_10_rib_cplx2 -> 10 EF-G.GDP + 10 EF-Tu.GDP + 10 RF2_mono_inact + 10 RF3_mono.GDP_inact + 10 Rrf_mono_inact + 10 b3945 [aa] + b3945_mRNA_2 + 10 GDP C10H12N5O11P2 + 10 glu1_tRNA + 30 H+ + 30 Phosphate + 10 rib_70. tl_term_b3945_10_rib_RF2_2, no gene assigned.
- RF1_mono + RF3_mono.GDP + Rrf_mono + rib_70_elo2_b3945_1_cplx <-> tl_term_b3945_1_rib_cplx. tl_term_b3945_1_rib1, no gene assigned.
- GTP C10H12N5O14P3 + 2 H2O + tl_term_b3945_1_rib_cplx -> EF-G.GDP + EF-Tu.GDP + RF1_mono_inact + RF3_mono.GDP_inact + Rrf_mono_inact + b3945 [aa] + b3945_mRNA_2 + GDP C10H12N5O11P2 + glu1_tRNA + 3 H+ + 3 Phosphate + rib_70. tl_term_b3945_1_rib2, no gene assigned.
- RF2_mono + RF3_mono.GDP + Rrf_mono + rib_70_elo2_b3945_1_cplx <-> tl_term_b3945_1_rib_cplx2. tl_term_b3945_1_rib_RF2_1, no gene assigned.
- GTP C10H12N5O14P3 + 2 H2O + tl_term_b3945_1_rib_cplx2 -> EF-G.GDP + EF-Tu.GDP + RF2_mono_inact + RF3_mono.GDP_inact + Rrf_mono_inact + b3945 [aa] + b3945_mRNA_2 + GDP C10H12N5O11P2 + glu1_tRNA + 3 H+ + 3 Phosphate + rib_70. tl_term_b3945_1_rib_RF2_2, no gene assigned.
- 21 RF1_mono + 21 RF3_mono.GDP + 21 Rrf_mono + rib_70_elo2_b3945_21_cplx <-> tl_term_b3945_21_rib_cplx. tl_term_b3945_21_rib1, no gene assigned.
- 21 GTP C10H12N5O14P3 + 42 H2O + tl_term_b3945_21_rib_cplx -> 21 EF-G.GDP + 21 EF-Tu.GDP + 21 RF1_mono_inact + 21 RF3_mono.GDP_inact + 21 Rrf_mono_inact + 21 b3945 [aa] + b3945_mRNA_2 + 21 GDP C10H12N5O11P2 + 21 glu1_tRNA + 63 H+ + 63 Phosphate + 21 rib_70. tl_term_b3945_21_rib2, no gene assigned.
- 21 RF2_mono + 21 RF3_mono.GDP + 21 Rrf_mono + rib_70_elo2_b3945_21_cplx <-> tl_term_b3945_21_rib_cplx2. tl_term_b3945_21_rib_RF2_1, no gene assigned.
- 21 GTP C10H12N5O14P3 + 42 H2O + tl_term_b3945_21_rib_cplx2 -> 21 EF-G.GDP + 21 EF-Tu.GDP + 21 RF2_mono_inact + 21 RF3_mono.GDP_inact + 21 Rrf_mono_inact + 21 b3945 [aa] + b3945_mRNA_2 + 21 GDP C10H12N5O11P2 + 21 glu1_tRNA + 63 H+ + 63 Phosphate + 21 rib_70. tl_term_b3945_21_rib_RF2_2, no gene assigned.
- 12 RF1_mono + 12 RF3_mono.GDP + 12 Rrf_mono + rib_70_elo2_b3946_12_cplx <-> tl_term_b3946_12_rib_cplx. tl_term_b3946_12_rib1, no gene assigned.
- 12 GTP C10H12N5O14P3 + 24 H2O + tl_term_b3946_12_rib_cplx -> 12 EF-G.GDP + 12 EF-Tu.GDP + 12 RF1_mono_inact + 12 RF3_mono.GDP_inact + 12 Rrf_mono_inact + 12 b3946 [aa] + b3946_mRNA_2 + 12 GDP C10H12N5O11P2 + 36 H+ + 12 leuU_tRNA + 36 Phosphate + 12 rib_70. tl_term_b3946_12_rib2, no gene assigned.
- b3946_mRNA_2 -> b3946_mRNA_1 + b3946_min_slack + b3946_max_slack. b3946_CONV2, no gene assigned.
- 12 RF2_mono + 12 RF3_mono.GDP + 12 Rrf_mono + rib_70_elo2_b3946_12_cplx <-> tl_term_b3946_12_rib_cplx2. tl_term_b3946_12_rib_RF2_1, no gene assigned.
- 12 GTP C10H12N5O14P3 + 24 H2O + tl_term_b3946_12_rib_cplx2 -> 12 EF-G.GDP + 12 EF-Tu.GDP + 12 RF2_mono_inact + 12 RF3_mono.GDP_inact + 12 Rrf_mono_inact + 12 b3946 [aa] + b3946_mRNA_2 + 12 GDP C10H12N5O11P2 + 36 H+ + 12 leuU_tRNA + 36 Phosphate + 12 rib_70. tl_term_b3946_12_rib_RF2_2, no gene assigned.
- RF1_mono + RF3_mono.GDP + Rrf_mono + rib_70_elo2_b3946_1_cplx <-> tl_term_b3946_1_rib_cplx. tl_term_b3946_1_rib1, no gene assigned.
- GTP C10H12N5O14P3 + 2 H2O + tl_term_b3946_1_rib_cplx -> EF-G.GDP + EF-Tu.GDP + RF1_mono_inact + RF3_mono.GDP_inact + Rrf_mono_inact + b3946 [aa] + b3946_mRNA_2 + GDP C10H12N5O11P2 + 3 H+ + leuU_tRNA + 3 Phosphate + rib_70. tl_term_b3946_1_rib2, no gene assigned.
- RF2_mono + RF3_mono.GDP + Rrf_mono + rib_70_elo2_b3946_1_cplx <-> tl_term_b3946_1_rib_cplx2. tl_term_b3946_1_rib_RF2_1, no gene assigned.
- GTP C10H12N5O14P3 + 2 H2O + tl_term_b3946_1_rib_cplx2 -> EF-G.GDP + EF-Tu.GDP + RF2_mono_inact + RF3_mono.GDP_inact + Rrf_mono_inact + b3946 [aa] + b3946_mRNA_2 + GDP C10H12N5O11P2 + 3 H+ + leuU_tRNA + 3 Phosphate + rib_70. tl_term_b3946_1_rib_RF2_2, no gene assigned.
- 6 RF1_mono + 6 RF3_mono.GDP + 6 Rrf_mono + rib_70_elo2_b3946_6_cplx <-> tl_term_b3946_6_rib_cplx. tl_term_b3946_6_rib1, no gene assigned.
- 6 GTP C10H12N5O14P3 + 12 H2O + tl_term_b3946_6_rib_cplx -> 6 EF-G.GDP + 6 EF-Tu.GDP + 6 RF1_mono_inact + 6 RF3_mono.GDP_inact + 6 Rrf_mono_inact + 6 b3946 [aa] + b3946_mRNA_2 + 6 GDP C10H12N5O11P2 + 18 H+ + 6 leuU_tRNA + 18 Phosphate + 6 rib_70. tl_term_b3946_6_rib2, no gene assigned.
- 6 RF2_mono + 6 RF3_mono.GDP + 6 Rrf_mono + rib_70_elo2_b3946_6_cplx <-> tl_term_b3946_6_rib_cplx2. tl_term_b3946_6_rib_RF2_1, no gene assigned.
- 6 GTP C10H12N5O14P3 + 12 H2O + tl_term_b3946_6_rib_cplx2 -> 6 EF-G.GDP + 6 EF-Tu.GDP + 6 RF2_mono_inact + 6 RF3_mono.GDP_inact + 6 Rrf_mono_inact + 6 b3946 [aa] + b3946_mRNA_2 + 6 GDP C10H12N5O11P2 + 18 H+ + 6 leuU_tRNA + 18 Phosphate + 6 rib_70. tl_term_b3946_6_rib_RF2_2, no gene assigned.
- RF1_mono + RF3_mono.GDP + Rrf_mono + rib_70_elo2_b3947_1_cplx <-> tl_term_b3947_1_rib_cplx. tl_term_b3947_1_rib1, no gene assigned.
- GTP C10H12N5O14P3 + 2 H2O + tl_term_b3947_1_rib_cplx -> EF-G.GDP + EF-Tu.GDP + RF1_mono_inact + RF3_mono.GDP_inact + Rrf_mono_inact + b3947 [aa] + b3947_mRNA_2 + GDP C10H12N5O11P2 + 3 H+ + leu1_tRNA + 3 Phosphate + rib_70. tl_term_b3947_1_rib2, no gene assigned.
- b3947_mRNA_2 -> b3947_mRNA_1 + b3947_min_slack + b3947_max_slack. b3947_CONV2, no gene assigned.
- RF2_mono + RF3_mono.GDP + Rrf_mono + rib_70_elo2_b3947_1_cplx <-> tl_term_b3947_1_rib_cplx2. tl_term_b3947_1_rib_RF2_1, no gene assigned.
- GTP C10H12N5O14P3 + 2 H2O + tl_term_b3947_1_rib_cplx2 -> EF-G.GDP + EF-Tu.GDP + RF2_mono_inact + RF3_mono.GDP_inact + Rrf_mono_inact + b3947 [aa] + b3947_mRNA_2 + GDP C10H12N5O11P2 + 3 H+ + leu1_tRNA + 3 Phosphate + rib_70. tl_term_b3947_1_rib_RF2_2, no gene assigned.
- 24 RF1_mono + 24 RF3_mono.GDP + 24 Rrf_mono + rib_70_elo2_b3947_24_cplx <-> tl_term_b3947_24_rib_cplx. tl_term_b3947_24_rib1, no gene assigned.